Pathway: One carbon pool by folate - Trichoderma reesei QM6a
KEGG pathway tre00670
Organism: Trichoderma reesei QM6a (Eukaryotes > Fungi > Ascomycetes > Sordariomycetes)
Derived from the reference map by orthology, which does not show that the pathway is active here.
Class: Metabolism > Metabolism of cofactors and vitamins

C1-unit interconversion, eukaryotes (module M00141, complete in this genome)
(1) Tetrahydrofolate <=> 5,10-Methylenetetrahydrofolate. 5,10-Methylenetetrahydrofolate + Glycine + H2O <=> Tetrahydrofolate + L-Serine (R00945, EC 2.1.2.1). Catalysed by glycine hydroxymethyltransferase: TRIREDRAFT_121686, TRIREDRAFT_65295.
(2) 5,10-Methylenetetrahydrofolate <=> 5,10-Methenyltetrahydrofolate. 5,10-Methylenetetrahydrofolate + NADP+ <=> 5,10-Methenyltetrahydrofolate + NADPH (R01220, EC 1.5.1.5). Catalysed by methylenetetrahydrofolate dehydrogenase (NADP+) / methenyltetrahydrofolate cyclohydrolase / formyltetrahydrofolate synthetase: TRIREDRAFT_75890. Alternatively: 5,10-Methylenetetrahydrofolate + NAD+ <=> 5,10-Methenyltetrahydrofolate + NADH (R01218, EC 1.5.1.15). Catalysed by methylenetetrahydrofolate dehydrogenase (NAD+): TRIREDRAFT_46244.
(3) 5,10-Methenyltetrahydrofolate <=> 10-Formyltetrahydrofolate. 5,10-Methenyltetrahydrofolate + H2O <=> 10-Formyltetrahydrofolate + H+ (R01655, EC 3.5.4.9). Catalysed by methylenetetrahydrofolate dehydrogenase (NADP+) / methenyltetrahydrofolate cyclohydrolase / formyltetrahydrofolate synthetase: TRIREDRAFT_75890.
(4) 10-Formyltetrahydrofolate <=> Tetrahydrofolate. Tetrahydrofolate + Formate + ATP <=> ADP + Orthophosphate + 10-Formyltetrahydrofolate (R00943, EC 6.3.4.3). Catalysed by methylenetetrahydrofolate dehydrogenase (NADP+) / methenyltetrahydrofolate cyclohydrolase / formyltetrahydrofolate synthetase: TRIREDRAFT_75890.

Methionine degradation (module M00035, complete in this genome)
(1) L-Methionine => S-Adenosyl-L-methionine. Orthophosphate + Diphosphate + S-Adenosyl-L-methionine <=> ATP + L-Methionine + H2O (R00177, EC 2.5.1.6). Catalysed by S-adenosylmethionine synthetase: TRIREDRAFT_46238.
(2) S-Adenosyl-L-methionine => S-Adenosyl-L-homocysteine. S-Adenosyl-L-methionine + DNA cytosine <=> S-Adenosyl-L-homocysteine + 5-Methylcytosine in DNA (R04858, EC 2.1.1.37). Catalysed by DNA (cytosine-5)-methyltransferase 1: TRIREDRAFT_34985.
(3) S-Adenosyl-L-homocysteine => L-Homocysteine. S-Adenosyl-L-homocysteine + H2O <=> Adenosine + L-Homocysteine (R00192, EC 3.13.2.1). Catalysed by adenosylhomocysteinase: TRIREDRAFT_110171.
(4) L-Serine + L-Homocysteine => L-Cystathionine. L-Serine + L-Homocysteine <=> L-Cystathionine + H2O (R01290, EC 4.2.1.22). Catalysed by cystathionine beta-synthase: TRIREDRAFT_81089.

Further reactions
- L-Cystathionine => L-Cysteine. L-Cystathionine + H2O <=> L-Cysteine + Ammonia + 2-Oxobutanoate (R01001, EC 4.4.1.1). Catalysed by cystathionine gamma-lyase: TRIREDRAFT_63919.
- Betaine aldehyde => Betaine. Betaine aldehyde + NAD+ + H2O <=> Betaine + NADH + 2 H+ (R02565, EC 1.2.1.8). Catalysed by betaine-aldehyde dehydrogenase: TRIREDRAFT_52375.
- Betaine aldehyde => Betaine. Betaine aldehyde + NADP+ + H2O <=> Betaine + NADPH + 2 H+ (R02566, EC 1.2.1.8). Catalysed by betaine-aldehyde dehydrogenase: TRIREDRAFT_52375.
- Tetrahydrofolate <=> 5,10-Methylenetetrahydrofolate. [Protein]-S8-aminomethyldihydrolipoyllysine + Tetrahydrofolate <=> Dihydrolipoylprotein + 5,10-Methylenetetrahydrofolate + Ammonia (R04125, EC 2.1.2.10). Catalysed by glycine cleavage system T protein (aminomethyltransferase): TRIREDRAFT_78864.
- 5,10-Methylenetetrahydrofolate => 5-Methyltetrahydrofolate. 5-Methyltetrahydrofolate + NADP+ <=> 5,10-Methylenetetrahydrofolate + NADPH + H+ (R01224, EC 1.5.1.53). Catalysed by methylenetetrahydrofolate reductase (NADPH): TRIREDRAFT_55055, TRIREDRAFT_81824.
- 5,10-Methylenetetrahydrofolate <=> Dihydrofolate. dUMP + 5,10-Methylenetetrahydrofolate <=> Dihydrofolate + dTMP (R02101, EC 2.1.1.45). Catalysed by thymidylate synthase: TRIREDRAFT_4622.
- Dihydrofolate <=> Tetrahydrofolate. Tetrahydrofolate + NAD+ <=> Dihydrofolate + NADH + H+ (R00936, EC 1.5.1.3). Catalysed by dihydrofolate reductase: TRIREDRAFT_57302.
- Dihydrofolate <=> Tetrahydrofolate. Tetrahydrofolate + NADP+ <=> Dihydrofolate + NADPH + H+ (R00939, EC 1.5.1.3). Catalysed by dihydrofolate reductase: TRIREDRAFT_57302.
- 5,10-Methenyltetrahydrofolate => Folinic acid. Folinic acid <=> 5,10-Methenyltetrahydrofolate + H2O (R02300, EC 2.1.2.10). Catalysed by glycine cleavage system T protein (aminomethyltransferase): TRIREDRAFT_78864.
- Folinic acid => 5,10-Methenyltetrahydrofolate. ATP + Folinic acid + H+ <=> ADP + Orthophosphate + 5,10-Methenyltetrahydrofolate (R02301, EC 6.3.3.2). Catalysed by 5-formyltetrahydrofolate cyclo-ligase: TRIREDRAFT_44928.
- 5,10-Methenyltetrahydrofolate => Tetrahydrofolate. 5'-Phosphoribosylglycinamide + 5,10-Methenyltetrahydrofolate + H2O <=> 5'-Phosphoribosyl-N-formylglycinamide + Tetrahydrofolate (R04326, EC 2.1.2.2). Catalysed by phosphoribosylglycinamide formyltransferase: TRIREDRAFT_120884.
- 10-Formyltetrahydrofolate => Tetrahydrofolate. 10-Formyltetrahydrofolate + H2O <=> Formate + Tetrahydrofolate (R00944, EC 3.5.1.10). Catalysed by formyltetrahydrofolate deformylase: TRIREDRAFT_3591.
- 10-Formyltetrahydrofolate <=> Tetrahydrofolate. 10-Formyltetrahydrofolate + 5'-Phosphoribosylglycinamide <=> Tetrahydrofolate + 5'-Phosphoribosyl-N-formylglycinamide (R04325, EC 2.1.2.2). Catalysed by phosphoribosylglycinamide formyltransferase: TRIREDRAFT_120884.
- 10-Formyltetrahydrofolate <=> Tetrahydrofolate. 10-Formyltetrahydrofolate + 1-(5'-Phosphoribosyl)-5-amino-4-imidazolecarboxamide <=> Tetrahydrofolate + 1-(5'-Phosphoribosyl)-5-formamido-4-imidazolecarboxamide (R04560, EC 2.1.2.3). Catalysed by phosphoribosylaminoimidazolecarboxamide formyltransferase / IMP cyclohydrolase: TRIREDRAFT_75506.
- L-Homocysteine => L-Methionine. S-Methyl-L-methionine + L-Homocysteine <=> 2 L-Methionine (R11063, EC 2.1.1.10). Catalysed by homocysteine S-methyltransferase: TRIREDRAFT_40758.
- Folate => Tetrahydrofolate. Tetrahydrofolate + 2 NAD+ <=> Folate + 2 NADH + 2 H+ (R00937, EC 1.5.1.3). Catalysed by dihydrofolate reductase: TRIREDRAFT_57302.
- Folate => Tetrahydrofolate. Tetrahydrofolate + 2 NADP+ <=> Folate + 2 NADPH + 2 H+ (R00940, EC 1.5.1.3). Catalysed by dihydrofolate reductase: TRIREDRAFT_57302.
- Folate <=> Dihydrofolate. Dihydrofolate + NAD+ <=> Folate + NADH + H+ (R02235, EC 1.5.1.3). Catalysed by dihydrofolate reductase: TRIREDRAFT_57302.
- Folate <=> Dihydrofolate. Dihydrofolate + NADP+ <=> Folate + NADPH + H+ (R02236, EC 1.5.1.3). Catalysed by dihydrofolate reductase: TRIREDRAFT_57302.

Other genes on the map
- TRIREDRAFT_81339: glycine decarboxylase-like protein [K00281; EC 1.4.4.2]
- TRIREDRAFT_77373: dihydrolipoyl dehydrogenase-like protein [K00382; EC 1.8.1.4]
- TRIREDRAFT_121464: hypothetical protein [K02437]

Modules complete in this genome
- Methionine degradation (M00035)
- C1-unit interconversion, eukaryotes (M00141)
- Cysteine biosynthesis, homocysteine + serine => cysteine (M00338)
- Glycine cleavage system (M00621)
